One subsystem of Path2Models BMID000000142004, a genome-scale metabolic model of Mycobacterium leprae (strain TN): 4 reactions and 4 genes.
The model assigns no subsystems; reactions are grouped by the KEGG pathway of their KEGG reaction, so a group may be only a fragment of its pathway. Arrows are two-way because the pipeline did not curate directions.

1. dTDP-6-deoxy-L-talose:NADP+ 4-oxidoreductase, EC 1.1.1.133, 1.1.1.134
   H(+) + dTDP-4-dehydro-6-deoxy-L-mannose(2-) + NADPH ⇌ NADP(+) + dTDP-6-deoxy-beta-L-mannose  (intracellular)
   Genes: ML0751

2. dTDP-4-dehydro-6-deoxy-D-glucose 3,5-epimerase, EC 5.1.3.13
   dTDP-4-dehydro-6-deoxy-L-mannose(2-) ⇌ dTDP-4-dehydro-6-deoxy-alpha-D-glucose  (intracellular)
   Genes: ML1965

3. dTDPglucose 4,6-hydro-lyase, EC 4.2.1.46
   H2O + dTDP-4-dehydro-6-deoxy-alpha-D-glucose ⇌ dTDP-alpha-D-glucose  (intracellular)
   Genes: ML1964

4. dTTP:alpha-D-glucose-1-phosphate thymidylyltransferase, EC 2.7.7.24, 2.7.7.33
   H(+) + diphosphate(3-) + dTDP-alpha-D-glucose ⇌ H(+) + dTTP(3-) + alpha-D-glucose 1-phosphate(2-)  (intracellular)
   Genes: ML2503

Genes: ML0751, ML1965, ML1964, ML2503

Subsystem: Polyketide sugar unit biosynthesis